A KEGG organism pathway
Organism: Wolbachia endosymbiont of Drosophila pseudotakahashii (Prokaryotes > Bacteria > Alphaproteobacteria > Wolbachia)
The steps and any description are KEGG's general ones. This genome's genes are matched to them by orthology.

[Interactions and regulation (reference wiring, genes placed by orthology)]
- Orthophosphate is linked to the complex of pstB + pstA + pstC + ONI09_04235 [pstS] (relation type not given).
- Fe3+ is linked to the complex of ONI09_05930 [afuC] + ONI09_01950 [afuB] + ONI09_01830 [afuA] (relation type not given).
- Lipoprotein is linked to the complex of ONI09_02715 [lolD] + ONI09_06330 [lolC_E_F] (relation type not given).
- Heme is linked to the complex of ccmA + ONI09_02115 [ccmB] + ccmC (relation type not given).
- Phospholipid is linked to the complex of ONI09_00920 [mlaF] + ONI09_00915 [mlaE] + ONI09_01250 [mlaC] + mlaD (relation type not given).
- Zinc cation is linked to the complex of ONI09_00350 [znuC] + ONI09_04315 [znuB] + ONI09_00355 [znuA] (relation type not given).
- Biotin is linked to ONI09_06220 [bioY] (relation type not given).
- Biotin is linked to ONI09_06220 [bioY] (relation type not given).

[Genes]
- ONI09_01830: extracellular solute-binding protein [K02012]
- ONI09_01950: iron ABC transporter permease [K02011]
- ONI09_05930: ABC transporter ATP-binding protein [K02010; EC 7.2.2.7]
- ONI09_01250: ABC transporter substrate-binding protein [K07323]
- mlaD (ONI09_02065): outer membrane lipid asymmetry maintenance protein MlaD [K02067]
- ONI09_00915: ABC transporter permease [K02066]
- ONI09_00920: ATP-binding cassette domain-containing protein [K02065]
- ONI09_04235: substrate-binding domain-containing protein [K02040]
- pstC (ONI09_05490): phosphate ABC transporter permease subunit PstC [K02037]
- pstA (ONI09_01085): phosphate ABC transporter permease PstA [K02038]
- pstB (ONI09_04290): phosphate ABC transporter ATP-binding protein PstB [K02036; EC 7.3.2.1]
- ONI09_00355: zinc ABC transporter substrate-binding protein [K09815]
- ONI09_04315: metal ABC transporter permease [K09816]
- ONI09_00350: metal ABC transporter ATP-binding protein [K09817; EC 7.2.2.20]
- ONI09_06220: biotin transporter BioY [K03523]
- ONI09_06330: lipoprotein-releasing ABC transporter permease subunit [K09808]
- ONI09_02715: ABC transporter ATP-binding protein [K09810; EC 7.6.2.-]
- ccmC (ONI09_04445): heme ABC transporter permease CcmC [K02195]
- ONI09_02115: heme exporter protein CcmB [K02194]
- ccmA (ONI09_04090): heme ABC exporter ATP-binding protein CcmA [K02193; EC 7.6.2.5]
- ONI09_02385: type I secretion system permease/ATPase [K12536]

The pathway described above: ABC transporters - Wolbachia endosymbiont of Drosophila pseudotakahashii
KEGG pathway wev02010
Class: Environmental Information Processing > Membrane transport
